One subsystem of Skeletal Muscle ['T1(81461)'] (ACabbia/tissueModels-distance), a genome-scale metabolic model of an organism or community that the file does not name: 612 reactions and 148 genes (part 4 of 4).
The model file names no subsystems; reactions are grouped by the subsystem or pathway that their identifiers have in BiGG, VMH, KEGG or MetaCyc, so a group may be only a fragment of its pathway.

418. Transport of trans-4-hydroxy-L-proline
   trans-4-hydroxy-L-proline [extracellular space] ⇌ trans-4-hydroxy-L-proline [mitochondrion]

419. hydrolysis of cholesterol ester by cholesterol esterase, EC 3.1.1.13
   H2O + cholesterol ester → fatty acid anion + cholesterol + H+  (extracellular space)
   Genes: HGNC:6617

420. RTOTAL transport
   fatty acid anion [extracellular space] ⇌ fatty acid anion [cytoplasm]

421. N1-Methylnicotinamide transport
   1-methylnicotinamide [cytoplasm] + ATP(4-) [cytoplasm] + H2O [cytoplasm] → 1-methylnicotinamide [extracellular space] + ADP(3-) [cytoplasm] + H+ [cytoplasm] + phosphate [cytoplasm]

422. 2-methylcitrate transport via diffusion
   2-methylcitrate(3-) [cytoplasm] ⇌ 2-methylcitrate(3-) [extracellular space]

423. 3,4-Dihydroxyphenylethyleneglycol transport (diffusion)
   3,4-dihydroxyphenylethyleneglycol [cytoplasm] ⇌ 3,4-dihydroxyphenylethyleneglycol [extracellular space]

424. 3,4-Dihydroxy-L-phenylalanine transport
   L-dopa [extracellular space] ⇌ L-dopa [cytoplasm]
   Genes: HGNC:17027

425. 3-amino-isobutyrate transport
   (S)-3-aminoisobutyric acid [cytoplasm] → (S)-3-aminoisobutyric acid [extracellular space]

426. 3MLDA extracellular transport via diffusion
   1-methyl-4-imidazoleacetic acid [cytoplasm] ⇌ 1-methyl-4-imidazoleacetic acid [extracellular space]

427. glucuronidated compound transport
   5alpha-Dihydrotestosterone glucuronide [cytoplasm] + ATP(4-) [cytoplasm] + H2O [cytoplasm] → 5alpha-Dihydrotestosterone glucuronide [extracellular space] + ADP(3-) [cytoplasm] + H+ [cytoplasm] + phosphate [cytoplasm]
   Genes: HGNC:51

428. 5 alpha dihydrotesterone transport
   17beta-hydroxy-5alpha-androstan-3-one [extracellular space] ⇌ 17beta-hydroxy-5alpha-androstan-3-one [cytoplasm]

429. acetaldehyde reversible transport
   acetaldehyde [extracellular space] ⇌ acetaldehyde [cytoplasm]

430. acetone transport via proton symport
   Acetone [extracellular space] + H+ [extracellular space] ⇌ Acetone [cytoplasm] + H+ [cytoplasm]
   Genes: HGNC:10922 or HGNC:10924 or HGNC:10928

431. adenine reversible transport, cytosol
   adenine [extracellular space] ⇌ adenine [cytoplasm]
   Genes: HGNC:11004

432. adenosine facilated transport in cytosol
   adenosine [extracellular space] ⇌ adenosine [cytoplasm]
   Genes: HGNC:11003 or HGNC:11004

433. ADPribose transport
   ADP-D-ribose(2-) [extracellular space] → ADP-D-ribose(2-) [cytoplasm]
   Genes: HGNC:1667

434. glucuronidated compound transport
   androsterone 3-glucosiduronic acid [cytoplasm] + ATP(4-) [cytoplasm] + H2O [cytoplasm] → ADP(3-) [cytoplasm] + androsterone 3-glucosiduronic acid [extracellular space] + H+ [cytoplasm] + phosphate [cytoplasm]
   Genes: HGNC:51

435. androsterone transport
   androsterone [extracellular space] ⇌ androsterone [cytoplasm]

436. L-arabinoase extracellular transport
   L-arabinose [extracellular space] ⇌ L-arabinose [cytoplasm]

437. Biotin reversible transport via proton symport
   biotinate [extracellular space] + H+ [extracellular space] ⇌ biotinate [cytoplasm] + H+ [cytoplasm]
   Genes: HGNC:10922

438. Biotin uptake (antiport)
   biotinate [extracellular space] + H+ [cytoplasm] → biotinate [cytoplasm] + H+ [extracellular space]
   Genes: HGNC:16266

439. cAMP transport (ATP-dependent)
   ATP(4-) [cytoplasm] + 3',5'-cyclic AMP(1-) [cytoplasm] + H2O [cytoplasm] → ADP(3-) [cytoplasm] + 3',5'-cyclic AMP(1-) [extracellular space] + H+ [cytoplasm] + phosphate [cytoplasm]
   Genes: HGNC:14639 or HGNC:55 or HGNC:56

440. cGMP transport (ATP-dependent)
   3',5'-cyclic GMP(1-) [cytoplasm] + ATP(4-) [cytoplasm] + H2O [cytoplasm] → 3',5'-cyclic GMP(1-) [extracellular space] + ADP(3-) [cytoplasm] + H+ [cytoplasm] + phosphate [cytoplasm]
   Genes: HGNC:14639 or HGNC:55 or HGNC:56

441. Choline uniport
   choline [extracellular space] ⇌ choline [cytoplasm]
   Genes: HGNC:10966 or HGNC:10969

442. chloride transport via oxalate countertransport (2:1)
   2 chloride [extracellular space] + oxalate(2-) [cytoplasm] → 2 chloride [cytoplasm] + oxalate(2-) [extracellular space]
   Genes: HGNC:14472

443. fatty acid transport via diffusion
   (7Z,10Z,13Z,16Z,19Z)-docosapentaenoic acid [extracellular space] ⇌ (7Z,10Z,13Z,16Z,19Z)-docosapentaenoic acid [cytoplasm]

444. CO transporter via diffusion
   carbon monoxide [cytoplasm] ⇌ carbon monoxide [extracellular space]

445. crmp hs transport
   N-acylsphingosine 1-phosphate(2-) [cytoplasm] ⇌ N-acylsphingosine 1-phosphate(2-) [extracellular space]

446. cytosine transport via facilated diffusion
   cytosine [extracellular space] ⇌ cytosine [cytoplasm]
   Genes: HGNC:11004

447. Cyanide transport via diffusion (extracellular to cytosol)
   hydrogen cyanide [extracellular space] ⇌ hydrogen cyanide [cytoplasm]

448. cytidine facilated transport in cytosol
   cytidine [extracellular space] ⇌ cytidine [cytoplasm]
   Genes: HGNC:11003 or HGNC:11004

449. D-3-amino-isobutyrate transport
   (R)-3-aminoisobutyric acid [cytoplasm] → (R)-3-aminoisobutyric acid [extracellular space]

450. deoxyadenosine transport via diffusion
   2'-deoxyadenosine [extracellular space] ⇌ 2'-deoxyadenosine [cytoplasm]
   Genes: HGNC:11004

451. diacylglycerol transport
   diglyceride [extracellular space] ⇌ diglyceride [cytoplasm]

452. fatty acid transport via diffusion
   (4Z,7Z,10Z,13Z,16Z)-docosa-4,7,10,13,16-pentaenoic acid [extracellular space] ⇌ (4Z,7Z,10Z,13Z,16Z)-docosa-4,7,10,13,16-pentaenoic acid [cytoplasm]

453. deoxycytidine transport via diffusion
   2'-deoxycytidine [extracellular space] ⇌ 2'-deoxycytidine [cytoplasm]
   Genes: HGNC:11004

454. bile acid intracellular transport
   glycochenodeoxycholate [extracellular space] ⇌ glycochenodeoxycholate [cytoplasm]

455. deoyguanosine transport via diffusion
   2'-deoxyguanosine [extracellular space] ⇌ 2'-deoxyguanosine [cytoplasm]
   Genes: HGNC:11004

456. dehydroascorbate transport (uniport)
   dehydroascorbide(1-) [extracellular space] ⇌ dehydroascorbide(1-) [cytoplasm]
   Genes: HGNC:11005 or HGNC:11007 or HGNC:11009

457. deoxyinosine transport via diffusion
   2'-deoxyinosine [extracellular space] ⇌ 2'-deoxyinosine [cytoplasm]
   Genes: HGNC:11004

458. D-lactate transport via proton symport
   H+ [extracellular space] + (R)-lactate [extracellular space] ⇌ H+ [cytoplasm] + (R)-lactate [cytoplasm]
   Genes: HGNC:10922 or HGNC:10924 or HGNC:10928 or HGNC:16270

459. fatty acid transport via diffusion
   all-cis-icosa-8,11,14-trienoate [extracellular space] ⇌ all-cis-icosa-8,11,14-trienoate [cytoplasm]
   Genes: HGNC:10999

460. 2,6 dimethylheptanoyl carnitine transport
   2,6 dimethylheptanoyl carnitine [cytoplasm] ⇌ 2,6 dimethylheptanoyl carnitine [extracellular space]

461. deoxyribose transport via diffusion
   2-deoxy-D-ribose [extracellular space] ⇌ 2-deoxy-D-ribose [cytoplasm]

462. deoxyuridine transport via diffusion
   2'-deoxyuridine [extracellular space] ⇌ 2'-deoxyuridine [cytoplasm]
   Genes: HGNC:11004

463. fatty acid transport via diffusion
   icosatetraenoic acid [extracellular space] ⇌ icosatetraenoic acid [cytoplasm]

464. fatty acid transport via diffusion
   elaidate [extracellular space] ⇌ elaidate [cytoplasm]
   Genes: HGNC:10996

465. ethanol reversible transport
   ethanol [extracellular space] ⇌ ethanol [cytoplasm]

466. iron (II) transport
   iron(2+) [extracellular space] → iron(2+) [cytoplasm]

467. D-fructose transport in via uniport
   D-fructose [extracellular space] ⇌ D-fructose [cytoplasm]
   Genes: HGNC:11006 or HGNC:11010 or HGNC:13445 or HGNC:13812 or HGNC:14239

468. blood group intracellular transport
   Lea glycolipid [extracellular space] ⇌ Lea glycolipid [cytoplasm]

469. blood group intracellular transport
   alpha-Neu5Ac-(2->3)-beta-D-Gal (1->4)-[alpha-L-Fuc-(1->3)]-beta-D-GlcNAc-(1->3)-beta-D-Gal-(1->4)-beta-D-Glc-(1<->1')-Cer [extracellular space] ⇌ alpha-Neu5Ac-(2->3)-beta-D-Gal (1->4)-[alpha-L-Fuc-(1->3)]-beta-D-GlcNAc-(1->3)-beta-D-Gal-(1->4)-beta-D-Glc-(1<->1')-Cer [cytoplasm]

470. blood group intracellular transport
   Lacto-N-fucopentaosyl III ceramide [extracellular space] ⇌ Lacto-N-fucopentaosyl III ceramide [cytoplasm]

471. galactose transport (uniport)
   D-galactose [extracellular space] ⇌ D-galactose [cytoplasm]
   Genes: HGNC:11005 or HGNC:11006 or HGNC:11007 or HGNC:13444 or HGNC:13812

472. D-galactose transport  via proton symport
   D-galactose [extracellular space] + 2 H+ [extracellular space] ⇌ D-galactose [cytoplasm] + 2 H+ [cytoplasm]
   Genes: HGNC:11036

473. glucosamine transport (uniport)
   D-glucosamine [extracellular space] ⇌ D-glucosamine [cytoplasm]
   Genes: HGNC:11005 or HGNC:11006 or HGNC:11009

474. bile acid intracellular transport
   glycocholate [extracellular space] ⇌ glycocholate [cytoplasm]

475. L-glycerate export
   glycerate [cytoplasm] → glycerate [extracellular space]

476. guanosine facilated transport in cytosol
   guanosine [extracellular space] ⇌ guanosine [cytoplasm]
   Genes: HGNC:11003 or HGNC:11004

477. gt1a hs transport
   alpha-Neu5Ac-(2->8)-alpha-Neu5Ac-(2->3)-beta-Gal-(1->3)-beta-GalNAc-(1->4)-[alpha-Neu5Ac-(2->3)]-beta-Gal-(1->4)-beta-Glc-(1<->1')-Cer [cytoplasm] ⇌ alpha-Neu5Ac-(2->8)-alpha-Neu5Ac-(2->3)-beta-Gal-(1->3)-beta-GalNAc-(1->4)-[alpha-Neu5Ac-(2->3)]-beta-Gal-(1->4)-beta-Glc-(1<->1')-Cer [extracellular space]

478. Guanine transport
   guanine [extracellular space] ⇌ guanine [cytoplasm]
   Genes: HGNC:11004

479. hydrogen peroxide transport via diffusion
   hydrogen peroxide [extracellular space] ⇌ hydrogen peroxide [cytoplasm]

480. H2O transport via diffusion
   H2O [extracellular space] ⇌ H2O [cytoplasm]
   Genes: HGNC:633 or HGNC:634 or HGNC:637 or HGNC:638 or HGNC:642 or HGNC:7103

481. fatty acid transport via diffusion
   cerotate [extracellular space] ⇌ cerotate [cytoplasm]

482. hydroxyphenylacetate transport via diffusion
   4-hydroxyphenylacetate [cytoplasm] ⇌ 4-hydroxyphenylacetate [extracellular space]

483. fatty acid transport via diffusion
   margarate [extracellular space] ⇌ margarate [cytoplasm]

484. Hypoxanthine transport
   hypoxanthine [extracellular space] ⇌ hypoxanthine [cytoplasm]
   Genes: HGNC:11004

485. Inosine transport (diffusion)
   inosine [extracellular space] ⇌ inosine [cytoplasm]
   Genes: HGNC:11003 or HGNC:11004

486. keratan sulfate II (core2) transport, golgi to extracellular
   keratan sulfate II (core 2-linked) [Golgi apparatus] → keratan sulfate II (core 2-linked) [extracellular space]

487. keratan sulfate II (core4) transport, golgi to extracellular
   keratan sulfate II (core 4-linked) [Golgi apparatus] → keratan sulfate II (core 4-linked) [extracellular space]

488. keratan sulfate I transport, golgi to extracellular
   keratan sulfate I [Golgi apparatus] → keratan sulfate I [extracellular space]

489. Linoleic acid (n-C18:2) transport in via diffusion
   linoleate [extracellular space] ⇌ linoleate [cytoplasm]
   Genes: HGNC:10999

490. fatty acid transport via diffusion
   alpha-linolenate [extracellular space] ⇌ alpha-linolenate [cytoplasm]
   Genes: HGNC:10999

491. fatty acid transport via diffusion
   gamma-linolenate [extracellular space] ⇌ gamma-linolenate [cytoplasm]
   Genes: HGNC:10999

492. lysophosphatidylcholine transport
   1-lysophosphatidylcholine [extracellular space] ⇌ 1-lysophosphatidylcholine [cytoplasm]

493. monoacylglycerol 2 transport
   monoglyceride [extracellular space] ⇌ monoglyceride [cytoplasm]

494. maltose transport (uniport)
   maltose [extracellular space] ⇌ maltose [cytoplasm]
   Genes: HGNC:11007

495. n2m2nmasn transport, Golgi to extracellular
   N-Acetyl-beta-D-glucosaminyl-1,2-alpha-D-mannosyl-1,3-(N-acetyl-beta-D-glucosaminyl-1,2-alpha-D-mannosyl-1,6)-(N-acetyl-beta-D-glucosaminyl-1,4)-beta-D-mannosyl-1,4-N-acetyl-beta-D-glucosaminyl-R [Golgi apparatus] → N-Acetyl-beta-D-glucosaminyl-1,2-alpha-D-mannosyl-1,3-(N-acetyl-beta-D-glucosaminyl-1,2-alpha-D-mannosyl-1,6)-(N-acetyl-beta-D-glucosaminyl-1,4)-beta-D-mannosyl-1,4-N-acetyl-beta-D-glucosaminyl-R [extracellular space]

496. ammonia transport via proton antiport
   H+ [extracellular space] + ammonium [cytoplasm] ⇌ H+ [cytoplasm] + ammonium [extracellular space]
   Genes: HGNC:10006 or HGNC:14572

497. superoxide anion transport via diffusion (extracellular)
   superoxide [cytoplasm] ⇌ superoxide [extracellular space]

498. o2 transport (diffusion)
   dioxygen [extracellular space] ⇌ dioxygen [cytoplasm]

499. Octanoate transport via diffusion
   octanoate [extracellular space] ⇌ octanoate [cytoplasm]

500. phosphatidylethanolamine flippase
   ATP(4-) [cytoplasm] + H2O [cytoplasm] + phosphatidylethanolamine [extracellular space] → ADP(3-) [cytoplasm] + H+ [cytoplasm] + phosphatidylethanolamine [cytoplasm] + phosphate [cytoplasm]
   Genes: HGNC:13531 or HGNC:13542 or HGNC:45

501. phosphatidylethanolamine transport
   phosphatidylethanolamine [extracellular space] ⇌ phosphatidylethanolamine [cytoplasm]

502. phosphatidylglycerol transport
   phosphatidylglycerol(1-) [extracellular space] ⇌ phosphatidylglycerol(1-) [cytoplasm]

503. PHEACGLN extracellular transport via diffusion
   N(2)-phenylacetyl-L-glutaminate [cytoplasm] ⇌ N(2)-phenylacetyl-L-glutaminate [extracellular space]

504. fatty acid transport via diffusion
   phytanate [extracellular space] ⇌ phytanate [cytoplasm]

505. phosphatidylserine flippase
   ATP(4-) [cytoplasm] + H2O [cytoplasm] + phosphatidyl-L-serine(1-) [extracellular space] → ADP(3-) [cytoplasm] + H+ [cytoplasm] + phosphate [cytoplasm] + phosphatidyl-L-serine(1-) [cytoplasm]
   Genes: HGNC:13531 or HGNC:13542

506. phosphatidylserine transport
   phosphatidyl-L-serine(1-) [extracellular space] ⇌ phosphatidyl-L-serine(1-) [cytoplasm]

507. fatty acid transport via diffusion
   pentadecanoic acid [extracellular space] ⇌ pentadecanoic acid [cytoplasm]

508. pyridoxamine transport via diffusion
   pyridoxaminium(1+) [extracellular space] ⇌ pyridoxaminium(1+) [cytoplasm]

509. pyridoxine transport via diffusion
   pyridoxine [extracellular space] ⇌ pyridoxine [cytoplasm]

510. Pyridoxal transport
   pyridoxal [extracellular space] ⇌ pyridoxal [cytoplasm]

511. pyruvate reversible transport via proton symport
   H+ [extracellular space] + pyruvate [extracellular space] ⇌ H+ [cytoplasm] + pyruvate [cytoplasm]
   Genes: HGNC:10922 or HGNC:10924 or HGNC:10928

512. Major Facilitator(MFS) TCDB:2.A.1.13.1
   acetoacetate [cytoplasm] + pyruvate [extracellular space] ⇌ acetoacetate [extracellular space] + pyruvate [cytoplasm]
   Genes: HGNC:10922

513. acetoacetate transport via proton symport
   acetoacetate [extracellular space] + H+ [extracellular space] ⇌ acetoacetate [cytoplasm] + H+ [cytoplasm]
   Genes: HGNC:10922 or HGNC:10928

514. Major Facilitator(MFS) TCDB:2.A.1.13.1
   acetate [extracellular space] + acetoacetate [cytoplasm] ⇌ acetate [cytoplasm] + acetoacetate [extracellular space]
   Genes: HGNC:10922

515. Major Facilitator(MFS) TCDB:2.A.1.13.1
   2-hydroxybutyric acid [cytoplasm] + acetate [extracellular space] ⇌ 2-hydroxybutyric acid [extracellular space] + acetate [cytoplasm]
   Genes: HGNC:10922

516. 2-hydroxybutyrate cotransport with proton
   2-hydroxybutyric acid [extracellular space] + H+ [extracellular space] ⇌ 2-hydroxybutyric acid [cytoplasm] + H+ [cytoplasm]
   Genes: HGNC:10922 or HGNC:10924 or HGNC:10928

517. Major Facilitator(MFS) TCDB:2.A.1.13.1
   2-hydroxybutyric acid [extracellular space] + acetoacetate [cytoplasm] ⇌ 2-hydroxybutyric acid [cytoplasm] + acetoacetate [extracellular space]
   Genes: HGNC:10922

518. Major Facilitator(MFS) TCDB:2.A.1.13.1
   2-hydroxybutyric acid [cytoplasm] + pyruvate [extracellular space] ⇌ 2-hydroxybutyric acid [extracellular space] + pyruvate [cytoplasm]
   Genes: HGNC:10922

519. Major Facilitator(MFS) TCDB:2.A.1.13.1
   2-hydroxybutyric acid [cytoplasm] + formate [extracellular space] ⇌ 2-hydroxybutyric acid [extracellular space] + formate [cytoplasm]
   Genes: HGNC:10922

520. Major Facilitator(MFS) TCDB:2.A.1.13.1
   2-hydroxybutyric acid [cytoplasm] + propionate [extracellular space] ⇌ 2-hydroxybutyric acid [extracellular space] + propionate [cytoplasm]
   Genes: HGNC:10922

521. Major Facilitator(MFS) TCDB:2.A.1.13.1
   2-hydroxybutyric acid [cytoplasm] + (S)-lactate [extracellular space] ⇌ 2-hydroxybutyric acid [extracellular space] + (S)-lactate [cytoplasm]
   Genes: HGNC:10922

522. Major Facilitator(MFS) TCDB:2.A.1.13.1
   2-hydroxybutyric acid [cytoplasm] + butyrate [extracellular space] ⇌ 2-hydroxybutyric acid [extracellular space] + butyrate [cytoplasm]
   Genes: HGNC:10922

523. Major Facilitator(MFS) TCDB:2.A.1.13.1
   2-hydroxybutyric acid [cytoplasm] + (R)-3-hydroxybutyrate [extracellular space] ⇌ 2-hydroxybutyric acid [extracellular space] + (R)-3-hydroxybutyrate [cytoplasm]
   Genes: HGNC:10922

524. Major Facilitator(MFS) TCDB:2.A.1.13.1
   (R)-3-hydroxybutyrate [cytoplasm] + pyruvate [extracellular space] ⇌ (R)-3-hydroxybutyrate [extracellular space] + pyruvate [cytoplasm]
   Genes: HGNC:10922

525. Major Facilitator(MFS) TCDB:2.A.1.13.1
   acetate [extracellular space] + (R)-3-hydroxybutyrate [cytoplasm] ⇌ acetate [cytoplasm] + (R)-3-hydroxybutyrate [extracellular space]
   Genes: HGNC:10922

526. Major Facilitator(MFS) TCDB:2.A.1.13.1
   acetate [cytoplasm] + pyruvate [extracellular space] ⇌ acetate [extracellular space] + pyruvate [cytoplasm]
   Genes: HGNC:10922

527. Major Facilitator(MFS) TCDB:2.A.1.13.1
   acetate [extracellular space] + formate [cytoplasm] ⇌ acetate [cytoplasm] + formate [extracellular space]
   Genes: HGNC:10922

528. Major Facilitator(MFS) TCDB:2.A.1.13.1
   acetate [extracellular space] + propionate [cytoplasm] ⇌ acetate [cytoplasm] + propionate [extracellular space]
   Genes: HGNC:10922

529. Major Facilitator(MFS) TCDB:2.A.1.13.1
   acetate [extracellular space] + (S)-lactate [cytoplasm] ⇌ acetate [cytoplasm] + (S)-lactate [extracellular space]
   Genes: HGNC:10922

530. Major Facilitator(MFS) TCDB:2.A.1.13.1
   acetate [extracellular space] + butyrate [cytoplasm] ⇌ acetate [cytoplasm] + butyrate [extracellular space]
   Genes: HGNC:10922

531. Butyrate transport via proton symport, reversible
   butyrate [extracellular space] + H+ [extracellular space] ⇌ butyrate [cytoplasm] + H+ [cytoplasm]
   Genes: HGNC:10922

532. Major Facilitator(MFS) TCDB:2.A.1.13.1
   butyrate [cytoplasm] + pyruvate [extracellular space] ⇌ butyrate [extracellular space] + pyruvate [cytoplasm]
   Genes: HGNC:10922

533. Major Facilitator(MFS) TCDB:2.A.1.13.1
   butyrate [cytoplasm] + formate [extracellular space] ⇌ butyrate [extracellular space] + formate [cytoplasm]
   Genes: HGNC:10922

534. Major Facilitator(MFS) TCDB:2.A.1.13.1
   butyrate [cytoplasm] + propionate [extracellular space] ⇌ butyrate [extracellular space] + propionate [cytoplasm]
   Genes: HGNC:10922

535. Major Facilitator(MFS) TCDB:2.A.1.13.1
   acetoacetate [extracellular space] + butyrate [cytoplasm] ⇌ acetoacetate [cytoplasm] + butyrate [extracellular space]
   Genes: HGNC:10922

536. Major Facilitator(MFS) TCDB:2.A.1.13.1
   acetoacetate [cytoplasm] + formate [extracellular space] ⇌ acetoacetate [extracellular space] + formate [cytoplasm]
   Genes: HGNC:10922

537. Major Facilitator(MFS) TCDB:2.A.1.13.1
   acetoacetate [cytoplasm] + propionate [extracellular space] ⇌ acetoacetate [extracellular space] + propionate [cytoplasm]
   Genes: HGNC:10922

538. Major Facilitator(MFS) TCDB:2.A.1.13.1
   acetoacetate [cytoplasm] + (S)-lactate [extracellular space] ⇌ acetoacetate [extracellular space] + (S)-lactate [cytoplasm]
   Genes: HGNC:10922

539. Major Facilitator(MFS) TCDB:2.A.1.13.1
   acetoacetate [cytoplasm] + 2-oxoglutarate(2-) [extracellular space] ⇌ acetoacetate [extracellular space] + 2-oxoglutarate(2-) [cytoplasm]

540. Major Facilitator(MFS) TCDB:2.A.1.13.1
   acetoacetate [extracellular space] + (R)-3-hydroxybutyrate [cytoplasm] ⇌ acetoacetate [cytoplasm] + (R)-3-hydroxybutyrate [extracellular space]
   Genes: HGNC:10922

541. Major Facilitator(MFS) TCDB:2.A.1.13.1
   (R)-3-hydroxybutyrate [cytoplasm] + formate [extracellular space] ⇌ (R)-3-hydroxybutyrate [extracellular space] + formate [cytoplasm]
   Genes: HGNC:10922

542. Major Facilitator(MFS) TCDB:2.A.1.13.1
   (R)-3-hydroxybutyrate [cytoplasm] + propionate [extracellular space] ⇌ (R)-3-hydroxybutyrate [extracellular space] + propionate [cytoplasm]
   Genes: HGNC:10922

543. Major Facilitator(MFS) TCDB:2.A.1.13.1
   (R)-3-hydroxybutyrate [cytoplasm] + (S)-lactate [extracellular space] ⇌ (R)-3-hydroxybutyrate [extracellular space] + (S)-lactate [cytoplasm]
   Genes: HGNC:10922

544. Major Facilitator(MFS) TCDB:2.A.1.13.1
   (R)-3-hydroxybutyrate [cytoplasm] + butyrate [extracellular space] ⇌ (R)-3-hydroxybutyrate [extracellular space] + butyrate [cytoplasm]
   Genes: HGNC:10922

545. Major Facilitator(MFS) TCDB:2.A.1.13.1
   butyrate [cytoplasm] + (S)-lactate [extracellular space] ⇌ butyrate [extracellular space] + (S)-lactate [cytoplasm]
   Genes: HGNC:10922

546. L-lactate reversible transport via proton symport
   H+ [extracellular space] + (S)-lactate [extracellular space] ⇌ H+ [cytoplasm] + (S)-lactate [cytoplasm]
   Genes: HGNC:10922 or HGNC:10924 or HGNC:10928 or HGNC:16270

547. Major Facilitator(MFS) TCDB:2.A.1.13.1
   (S)-lactate [cytoplasm] + pyruvate [extracellular space] ⇌ (S)-lactate [extracellular space] + pyruvate [cytoplasm]
   Genes: HGNC:10922

548. Major Facilitator(MFS) TCDB:2.A.1.13.1
   formate [extracellular space] + (S)-lactate [cytoplasm] ⇌ formate [cytoplasm] + (S)-lactate [extracellular space]
   Genes: HGNC:10922

549. chloride transport via formate countertransport
   chloride [extracellular space] + 2 formate [cytoplasm] → chloride [cytoplasm] + 2 formate [extracellular space]
   Genes: HGNC:8818

550. Major Facilitator(MFS) TCDB:2.A.1.13.1
   formate [cytoplasm] + pyruvate [extracellular space] ⇌ formate [extracellular space] + pyruvate [cytoplasm]
   Genes: HGNC:10922

551. Major Facilitator(MFS) TCDB:2.A.1.13.1
   formate [extracellular space] + propionate [cytoplasm] ⇌ formate [cytoplasm] + propionate [extracellular space]
   Genes: HGNC:10922

552. Major Facilitator(MFS) TCDB:2.A.1.13.1
   propionate [cytoplasm] + pyruvate [extracellular space] ⇌ propionate [extracellular space] + pyruvate [cytoplasm]
   Genes: HGNC:10922

553. Major Facilitator(MFS) TCDB:2.A.1.13.1
   (S)-lactate [cytoplasm] + propionate [extracellular space] ⇌ (S)-lactate [extracellular space] + propionate [cytoplasm]
   Genes: HGNC:10922

554. Major Facilitator(MFS) TCDB:2.A.1.13.1
   2-oxoglutarate(2-) [cytoplasm] + pyruvate [extracellular space] ⇌ 2-oxoglutarate(2-) [extracellular space] + pyruvate [cytoplasm]

555. ribose transport via diffusion
   D-ribose [extracellular space] ⇌ D-ribose [cytoplasm]

556. s2l2fn2m2masn transport, Golgi to extracellular
   PA6 [Golgi apparatus] → PA6 [extracellular space]

557. sph1p transport
   sphinganine 1-phosphate(1-) [cytoplasm] ⇌ sphinganine 1-phosphate(1-) [extracellular space]

558. sphingosine-1-phosphate transport
   sphingosine 1-phosphate(1-) [cytoplasm] ⇌ sphingosine 1-phosphate(1-) [extracellular space]

559. fatty acid transport via diffusion
   all-cis-octadeca-6,9,12,15-tetraenoic acid [extracellular space] ⇌ all-cis-octadeca-6,9,12,15-tetraenoic acid [cytoplasm]

560. bile acid intracellular transport
   taurocholate [extracellular space] ⇌ taurocholate [cytoplasm]

561. Thiocyanate transport via diffusion (cytosol to extracellular)
   thiocyanate [cytoplasm] → thiocyanate [extracellular space]

562. fatty acid transport via diffusion
   (6Z,9Z,12Z,15Z,18Z,21Z)-tetracosahexaenoate [extracellular space] ⇌ (6Z,9Z,12Z,15Z,18Z,21Z)-tetracosahexaenoate [cytoplasm]

563. fatty acid transport via diffusion
   (6Z,9Z,12Z,15Z,18Z)-tetracosapentaenoate [extracellular space] ⇌ (6Z,9Z,12Z,15Z,18Z)-tetracosapentaenoate [cytoplasm]

564. tetrahydrofolate transport via anion exchange
   H2O [cytoplasm] + (6S)-5,6,7,8-tetrahydrofolate(2-) [extracellular space] ⇌ H2O [extracellular space] + (6S)-5,6,7,8-tetrahydrofolate(2-) [cytoplasm]
   Genes: HGNC:10937

565. Thiamine transport in via proton  antiport
   H+ [cytoplasm] + thiamine(1+) [extracellular space] ⇌ H+ [extracellular space] + thiamine(1+) [cytoplasm]
   Genes: HGNC:10938 or HGNC:16266

566. thymd transport
   thymidine [extracellular space] → thymidine [cytoplasm]
   Genes: HGNC:11003 or HGNC:11004

567. thymidine transport in via proton symport reversible
   H+ [extracellular space] + thymidine [extracellular space] ⇌ H+ [cytoplasm] + thymidine [cytoplasm]
   Genes: HGNC:16484

568. thymine reversible transport via facilated diffusion
   thymine [extracellular space] ⇌ thymine [cytoplasm]
   Genes: HGNC:11004

569. fatty acid transport via diffusion
   all-cis-5,8,11,14,17-icosapentaenoate [extracellular space] ⇌ all-cis-5,8,11,14,17-icosapentaenoate [cytoplasm]

570. glucuronidated compound transport
   ATP(4-) [cytoplasm] + H2O [cytoplasm] + testosterone 17-glucosiduronic acid [cytoplasm] → ADP(3-) [cytoplasm] + H+ [cytoplasm] + phosphate [cytoplasm] + testosterone 17-glucosiduronic acid [extracellular space]
   Genes: HGNC:51

571. Testosterone transport
   testosterone [extracellular space] ⇌ testosterone [cytoplasm]

572. tetradecanoate (transport)
   myristate [extracellular space] ⇌ myristate [cytoplasm]
   Genes: HGNC:10996

573. uracil transport via facilated diffusion
   uracil [extracellular space] ⇌ uracil [cytoplasm]
   Genes: HGNC:11004

574. Urea transport via facilitate diffusion
   Urea [extracellular space] ⇌ Urea [cytoplasm]
   Genes: HGNC:10918 or HGNC:10919 or HGNC:11036 or HGNC:11040

575. urea, water cotransport
   H2O [extracellular space] + Urea [extracellular space] ⇌ H2O [cytoplasm] + Urea [cytoplasm]
   Genes: HGNC:11036

576. uridine facilated transport in cytosol
   uridine [extracellular space] ⇌ uridine [cytoplasm]
   Genes: HGNC:11003 or HGNC:11004

577. fatty acid transport via diffusion
   trans-vaccenate [extracellular space] ⇌ trans-vaccenate [cytoplasm]

578. Vitamin D3 release
   calciol [cytoplasm] → calciol [extracellular space]

579. xenobiotic transport
   16-hydroxypalmitate [extracellular space] ⇌ 16-hydroxypalmitate [cytoplasm]

580. 27 trihydroxy cholesterol transport
   7alpha,26-dihydroxycholesterol [cytoplasm] ⇌ 7alpha,26-dihydroxycholesterol [extracellular space]

581. Xylitol transport via passive diffusion
   xylitol [extracellular space] ⇌ xylitol [cytoplasm]

582. Diffusion
   pyridoxal 5'-phosphate(2-) [extracellular space] ⇌ pyridoxal 5'-phosphate(2-) [cytoplasm]

583. Facilitated diffusion
   UTP(4-) [cytoplasm] ⇌ UTP(4-) [extracellular space]

584. ATP-binding Cassette (ABC) TCDB:3.A.1.204.5
   ATP(4-) [endoplasmic reticulum] + cholesterol [endoplasmic reticulum] + H2O [endoplasmic reticulum] → ADP(3-) [endoplasmic reticulum] + cholesterol [extracellular space] + H+ [endoplasmic reticulum] + phosphate [endoplasmic reticulum]
   Genes: HGNC:13886 and HGNC:13887

585. ATP Exporter (ATP-E) TCDB:9.A.6.1.1
   ATP(4-) [cytoplasm] ⇌ ATP(4-) [extracellular space]

586. Free diffusion
   formaldehyde [extracellular space] ⇌ formaldehyde [cytoplasm]

587. ATP-binding Cassette (ABC) TCDB:3.A.1.208.15
   ATP(4-) [cytoplasm] + glutathionate(1-) [cytoplasm] + H2O [cytoplasm] → ADP(3-) [cytoplasm] + glutathionate(1-) [extracellular space] + H+ [cytoplasm] + phosphate [cytoplasm]
   Genes: HGNC:56

588. Organic anion transporter 5 Utilized transport
   estrone 3-sulfate(1-) [extracellular space] ⇌ estrone 3-sulfate(1-) [cytoplasm]
   Genes: HGNC:18057

589. Proposed Fatty Acid Transporter (FAT) TCDB:4.C.1.1.5
   dodecanoate [extracellular space] → dodecanoate [cytoplasm]

590. uptake of linoleic acid by the enterocytes
   ATP(4-) [cytoplasm] + coenzyme A(4-) [cytoplasm] + linoleate [extracellular space] → AMP(2-) [cytoplasm] + linoleoyl-CoA [cytoplasm] + diphosphate(3-) [cytoplasm]

591. Transport of q10
   coenzyme Q10 [extracellular space] ⇌ coenzyme Q10 [cytoplasm]

592. uptake of food iron by DMT1 transporter
   iron(2+) [extracellular space] + H+ [extracellular space] → iron(2+) [cytoplasm] + H+ [cytoplasm]
   Genes: HGNC:10908

593. transport of ubiquinol into lymph
   ubiquinol-10 [cytoplasm] ⇌ ubiquinol-10 [extracellular space]

594. Exit of sulfocysteine into extra-cellular space
   S-sulfo-L-cysteine [cytoplasm] ⇌ S-sulfo-L-cysteine [extracellular space]

595. Transport of 4-methyl-2-oxopentanoate
   4-methyl-2-oxopentanoate [extracellular space] ⇌ 4-methyl-2-oxopentanoate [cytoplasm]

596. Transport of 5-S-methyl-5-thioadenosine
   5'-S-methyl-5'-thioadenosine [extracellular space] ⇌ 5'-S-methyl-5'-thioadenosine [cytoplasm]

597. Transport of S-adenosyl-L-homocysteine
   S-adenosyl-L-homocysteine [extracellular space] ⇌ S-adenosyl-L-homocysteine [cytoplasm]

598. 17beta-estradiol 3-glucosiduronic acid transport by ABCA8
   ATP(4-) [cytoplasm] + 17beta-estradiol 3-glucosiduronic acid [extracellular space] + H2O [cytoplasm] → ADP(3-) [cytoplasm] + 17beta-estradiol 3-glucosiduronic acid [cytoplasm] + H+ [cytoplasm] + phosphate [cytoplasm]
   Genes: HGNC:38

599. estrone-sulphate transport by ABCA8
   ATP(4-) [cytoplasm] + estrone 3-sulfate(1-) [extracellular space] + H2O [cytoplasm] → ADP(3-) [cytoplasm] + estrone 3-sulfate(1-) [cytoplasm] + H+ [cytoplasm] + phosphate [cytoplasm]
   Genes: HGNC:38

600. water and glycerol transport by AQP
   glycerol [extracellular space] + H2O [extracellular space] ⇌ glycerol [cytoplasm] + H2O [cytoplasm]
   Genes: HGNC:16029 or HGNC:636 or HGNC:640 or HGNC:643

601. leukotriene transport by ABCA8
   ATP(4-) [cytoplasm] + H2O [cytoplasm] + leukotriene C4(2-) [extracellular space] → ADP(3-) [cytoplasm] + H+ [cytoplasm] + leukotriene C4(2-) [cytoplasm] + phosphate [cytoplasm]
   Genes: HGNC:38

602. bile acid transport by ABCA8
   ATP(4-) [cytoplasm] + H2O [cytoplasm] + taurocholate [extracellular space] → ADP(3-) [cytoplasm] + H+ [cytoplasm] + phosphate [cytoplasm] + taurocholate [cytoplasm]
   Genes: HGNC:38

603. 5-methyltetrahydrofolate transport via anion exchange
   5-methyltetrahydrofolate(2-) [extracellular space] + H2O [cytoplasm] ⇌ 5-methyltetrahydrofolate(2-) [cytoplasm] + H2O [extracellular space]
   Genes: HGNC:10937

604. transport of THF into the protal blood
   5-methyltetrahydrofolate(2-) [cytoplasm] → 5-methyltetrahydrofolate(2-) [extracellular space]

605. bilirubin beta-diglucuronide transport MDR
   ATP(4-) [cytoplasm] + bis(beta-glucosyluronate)bilirubin [cytoplasm] + H2O [cytoplasm] → ADP(3-) [cytoplasm] + bis(beta-glucosyluronate)bilirubin [extracellular space] + H+ [cytoplasm] + phosphate [cytoplasm]
   Genes: HGNC:51 or HGNC:53 or HGNC:54

606. Organic anion transporter 5 Utilized transport
   bis(beta-glucosyluronate)bilirubin [extracellular space] ⇌ bis(beta-glucosyluronate)bilirubin [cytoplasm]
   Genes: HGNC:18057

607. bilirubin monoglucuronide transport MDR
   ATP(4-) [cytoplasm] + mono(glucosyluronic acid)bilirubin(2-) [cytoplasm] + H2O [cytoplasm] → ADP(3-) [cytoplasm] + mono(glucosyluronic acid)bilirubin(2-) [extracellular space] + H+ [cytoplasm] + phosphate [cytoplasm]
   Genes: HGNC:51

608. Organic anion transporter 5 Utilized transport
   mono(glucosyluronic acid)bilirubin(2-) [extracellular space] ⇌ mono(glucosyluronic acid)bilirubin(2-) [cytoplasm]
   Genes: HGNC:18057

609. fatty acid transport via diffusion
   (15Z)-tetracosenoate [extracellular space] ⇌ (15Z)-tetracosenoate [cytoplasm]

610. Amino acid transporter ATB0+ Facilitated diffusion
   beta-alanine [cytoplasm] ⇌ beta-alanine [extracellular space]

611. transport of beta alanine into the intestinal cells by beta transport system
   beta-alanine [extracellular space] + chloride [extracellular space] + 2 sodium(1+) [extracellular space] → beta-alanine [cytoplasm] + chloride [cytoplasm] + 2 sodium(1+) [cytoplasm]
   Genes: HGNC:11052

612. transport of taurine into the intestinal cells by beta transport system
   chloride [extracellular space] + 2 sodium(1+) [extracellular space] + taurine [extracellular space] → chloride [cytoplasm] + 2 sodium(1+) [cytoplasm] + taurine [cytoplasm]
   Genes: HGNC:11052

Subsystem: Transport, extracellular